Pathway: Biotin metabolism - Bacillus thuringiensis serovar kurstaki HD73
KEGG pathway btt00780
Organism: Bacillus thuringiensis serovar kurstaki HD73 (Prokaryotes > Bacteria > Bacilli > Bacillus)
Derived from the reference map by orthology, which does not show that the pathway is active here.
Class: Metabolism > Metabolism of cofactors and vitamins

Biotin (vitamin H or vitamin B7) is the essential cofactor of biotin-dependent carboxylases, such as pyruvate carboxylase and acetyl-CoA carboxylase. Mammals cannot synthesize biotin, while in bacteria, fungi, and plants it is synthesized from pimelate thioester through different pathways. In E. coli and many organisms, pimelate thioester is derived from malonyl-ACP. The pathway starts with the methylation to malonyl-ACP methyl ester, followed by the fatty acid chain elongation cycle to form pimeloyl-ACP methyl ester, which is then demethylated to form pimeloyl-ACP. Pimeloyl-ACP is converted to biotin through the final four steps in the biotin bicyclic ring assembly, which are conserved among biotin-producing organisms. In B. subtilis, biotin is derived from pimeloyl-ACP formed by oxidative cleavage of long-chain acyl-ACPs. Some bacteria synthesize biotin from pimeloyl-CoA derived from pimelate. Biotin is covalently attached to biotin-dependent carboxylase by biotin protein ligase, also known as holocarboxylase synthase in mammals, to form an active holocarboxylase. After degradation of the biotinylated carboxylase into biocytin, it is further degraded by biotinidase to release free biotin, which is recycled in holocarboxylase synthesis. Biotin is catabolized by beta-oxidation of the valeric acid side chain or oxidation of sulfur in the heterocyclic ring.

## Pimeloyl-ACP biosynthesis, BioC-BioH pathway, malonyl-ACP => pimeloyl-ACP (module M00572, complete in this genome)
(1) Malonyl-[acyl-carrier protein] => Malonyl-[acp] methyl ester. S-Adenosyl-L-methionine + Malonyl-[acyl-carrier protein] <=> S-Adenosyl-L-homocysteine + Malonyl-[acp] methyl ester (R09543, EC 2.1.1.197). Catalysed by malonyl-CoA O-methyltransferase: HD73_4417.
(2) Malonyl-[acp] methyl ester => 3-Ketoglutaryl-[acp] methyl ester. Malonyl-[acp] methyl ester + Malonyl-[acyl-carrier protein] <=> 3-Ketoglutaryl-[acp] methyl ester + CO2 + Acyl-carrier protein (R10115, EC 2.3.1.179). Catalysed by 3-oxoacyl-[acyl-carrier-protein] synthase II: HD73_1110, HD73_1405.
(3) 3-Ketoglutaryl-[acp] methyl ester => 3-Hydroxyglutaryl-[acp] methyl ester. 3-Ketoglutaryl-[acp] methyl ester + NADPH + H+ <=> 3-Hydroxyglutaryl-[acp] methyl ester + NADP+ (R10116, EC 1.1.1.100). Catalysed by 3-oxoacyl-[acyl-carrier protein] reductase: HD73_3590, HD73_4071, HD73_4136, HD73_3827, HD73_4918, HD73_0162, HD73_2725, HD73_2802.
(4) 3-Hydroxyglutaryl-[acp] methyl ester => Enoylglutaryl-[acp] methyl ester. 3-Hydroxyglutaryl-[acp] methyl ester <=> Enoylglutaryl-[acp] methyl ester + H2O (R10117, EC 4.2.1.59). Catalysed by 3-hydroxyacyl-[acyl-carrier-protein] dehydratase: HD73_3077, HD73_5684.
(5) Enoylglutaryl-[acp] methyl ester => Glutaryl-[acp] methyl ester. Enoylglutaryl-[acp] methyl ester + NADPH + H+ <=> Glutaryl-[acp] methyl ester + NADP+ (R10118, EC 1.3.1.10). Catalysed by enoyl-[acyl-carrier protein] reductase I: HD73_1447.
(6) Glutaryl-[acp] methyl ester => 3-Ketopimeloyl-[acp] methyl ester. Glutaryl-[acp] methyl ester + Malonyl-[acyl-carrier protein] <=> 3-Ketopimeloyl-[acp] methyl ester + CO2 + Acyl-carrier protein (R10119, EC 2.3.1.179). Catalysed by 3-oxoacyl-[acyl-carrier-protein] synthase II: HD73_1110, HD73_1405.
(7) 3-Ketopimeloyl-[acp] methyl ester => 3-Hydroxypimeloyl-[acp] methyl ester. 3-Ketopimeloyl-[acp] methyl ester + NADPH + H+ <=> 3-Hydroxypimeloyl-[acp] methyl ester + NADP+ (R10120, EC 1.1.1.100). Catalysed by 3-oxoacyl-[acyl-carrier protein] reductase: HD73_3590, HD73_4071, HD73_4136, HD73_3827, HD73_4918, HD73_0162, HD73_2725, HD73_2802.
(8) 3-Hydroxypimeloyl-[acp] methyl ester => Enoylpimeloyl-[acp] methyl ester. 3-Hydroxypimeloyl-[acp] methyl ester <=> Enoylpimeloyl-[acp] methyl ester + H2O (R10121, EC 4.2.1.59). Catalysed by 3-hydroxyacyl-[acyl-carrier-protein] dehydratase: HD73_3077, HD73_5684.
(9) Enoylpimeloyl-[acp] methyl ester => Pimeloyl-[acyl-carrier protein] methyl ester. Enoylpimeloyl-[acp] methyl ester + NADPH + H+ <=> Pimeloyl-[acyl-carrier protein] methyl ester + NADP+ (R10122, EC 1.3.1.10). Catalysed by enoyl-[acyl-carrier protein] reductase I: HD73_1447.
(10) Pimeloyl-[acyl-carrier protein] methyl ester => Pimeloyl-[acyl-carrier protein]. Pimeloyl-[acyl-carrier protein] methyl ester + H2O <=> Pimeloyl-[acyl-carrier protein] + Methanol (R09725, EC 3.1.1.85). Catalysed by pimeloyl-[acyl-carrier protein] methyl ester esterase: HD73_4418.

## Biotin biosynthesis, pimeloyl-ACP/CoA => biotin (module M00123, complete in this genome)
(1) Pimeloyl-[acyl-carrier protein] => 8-Amino-7-oxononanoate. Pimeloyl-[acyl-carrier protein] + L-Alanine <=> 8-Amino-7-oxononanoate + Acyl-carrier protein + CO2 (R10124, EC 2.3.1.47). Catalysed by 8-amino-7-oxononanoate synthase: HD73_4419.
(2) New starting compound: Pimeloyl-CoA => 8-Amino-7-oxononanoate. Pimeloyl-CoA + L-Alanine <=> 8-Amino-7-oxononanoate + CoA + CO2 (R03210, EC 2.3.1.47). Catalysed by 8-amino-7-oxononanoate synthase: HD73_4419.
(3) 8-Amino-7-oxononanoate => 7,8-Diaminononanoate. S-Adenosyl-L-methionine + 8-Amino-7-oxononanoate <=> S-Adenosyl-4-methylthio-2-oxobutanoate + 7,8-Diaminononanoate (R03231, EC 2.6.1.62). Catalysed by adenosylmethionine---8-amino-7-oxononanoate aminotransferase: HD73_4421.
(4) 7,8-Diaminononanoate => Dethiobiotin. ATP + 7,8-Diaminononanoate + CO2 <=> ADP + Orthophosphate + Dethiobiotin (R03182, EC 6.3.3.3). Catalysed by dethiobiotin synthetase: HD73_4420.
(5) Dethiobiotin => Biotin. Dethiobiotin + Sulfur donor + 2 S-Adenosyl-L-methionine + 2 e- + 2 H+ <=> Biotin + 2 L-Methionine + 2 5'-Deoxyadenosine (R01078, EC 2.8.1.6). Catalysed by biotin synthase: HD73_4416.

## Further reactions
* 8-Amino-7-(carboxyamino)nonanoate => Dethiobiotin. 8-Amino-7-(carboxyamino)nonanoate + ATP <=> Dethiobiotin + ADP + Orthophosphate (R12934, EC 6.3.3.3). Catalysed by dethiobiotin synthetase: HD73_4420.
* Biotin => Biotinyl-5'-AMP. ATP + Biotin <=> Diphosphate + Biotinyl-5'-AMP (R01074, EC 6.3.4.15). Catalysed by BirA family transcriptional regulator, biotin operon repressor / biotin---[acetyl-CoA-carboxylase] ligase: HD73_1770.
* Biotinyl-5'-AMP => Holo-[carboxylase]. Biotinyl-5'-AMP + Apo-[carboxylase] <=> AMP + Holo-[carboxylase] (R05145, EC 6.3.4.15). Catalysed by BirA family transcriptional regulator, biotin operon repressor / biotin---[acetyl-CoA-carboxylase] ligase: HD73_1770.

## Modules complete in this genome
* Biotin biosynthesis, pimeloyl-ACP/CoA => biotin (M00123)
* Pimeloyl-ACP biosynthesis, BioC-BioH pathway, malonyl-ACP => pimeloyl-ACP (M00572)
